A KEGG organism pathway
Organism: Bacillus subtilis subsp. subtilis BSP1 (Prokaryotes > Bacteria > Bacilli > Bacillus)
The steps and any description are KEGG's general ones. This genome's genes are matched to them by orthology.

## Reaction sequence 1
1) Chorismate <=> Isochorismate (R01717, EC 5.4.4.2). Catalysed by isochorismate synthase: A7A1_2311; menaquinone-specific isochorismate synthase: A7A1_2151.
2) Isochorismate => 2-Succinyl-5-enolpyruvyl-6-hydroxy-3-cyclohexene-1-carboxylate. Isochorismate + 2-Oxoglutarate <=> 2-Succinyl-5-enolpyruvyl-6-hydroxy-3-cyclohexene-1-carboxylate + CO2 (R08165, EC 2.2.1.9). Catalysed by 2-succinyl-5-enolpyruvyl-6-hydroxy-3-cyclohexene-1-carboxylate synthase: A7A1_2152.
3) 2-Succinyl-5-enolpyruvyl-6-hydroxy-3-cyclohexene-1-carboxylate => (1R,6R)-6-Hydroxy-2-succinylcyclohexa-2,4-diene-1-carboxylate. 2-Succinyl-5-enolpyruvyl-6-hydroxy-3-cyclohexene-1-carboxylate <=> (1R,6R)-6-Hydroxy-2-succinylcyclohexa-2,4-diene-1-carboxylate + Pyruvate (R08166, EC 4.2.99.20). Catalysed by 2-succinyl-6-hydroxy-2,4-cyclohexadiene-1-carboxylate synthase: A7A1_2153.
4) (1R,6R)-6-Hydroxy-2-succinylcyclohexa-2,4-diene-1-carboxylate => 2-Succinylbenzoate. 2-Succinylbenzoate + H2O <=> (1R,6R)-6-Hydroxy-2-succinylcyclohexa-2,4-diene-1-carboxylate (R04031, EC 4.2.1.113). Catalysed by o-succinylbenzoate synthase: A7A1_2156.
5) 2-Succinylbenzoate => 2-Succinylbenzoyl-CoA. ATP + 2-Succinylbenzoate + CoA <=> AMP + Diphosphate + 2-Succinylbenzoyl-CoA (R04030, EC 6.2.1.26). Catalysed by o-succinylbenzoate---CoA ligase: A7A1_2155.
6) 2-Succinylbenzoyl-CoA <=> 1,4-Dihydroxy-2-naphthoyl-CoA. 2-Succinylbenzoyl-CoA <=> 1,4-Dihydroxy-2-naphthoyl-CoA + H2O (R07263, EC 4.1.3.36). Catalysed by naphthoate synthase: A7A1_2154.
7) 1,4-Dihydroxy-2-naphthoyl-CoA => 1,4-Dihydroxy-2-naphthoate. 1,4-Dihydroxy-2-naphthoyl-CoA + H2O <=> 1,4-Dihydroxy-2-naphthoate + CoA (R07262, EC 3.1.2.28). Catalysed by 1,4-dihydroxy-2-naphthoyl-CoA hydrolase: A7A1_2279.
8) 1,4-Dihydroxy-2-naphthoate + all-trans-Polyprenyl diphosphate => Demethylmenaquinol. all-trans-Polyprenyl diphosphate + 1,4-Dihydroxy-2-naphthoate <=> Demethylmenaquinol + Diphosphate + CO2 (R10757, EC 2.5.1.74). Catalysed by 1,4-dihydroxy-2-naphthoate polyprenyltransferase: A7A1_2078.
9) Demethylmenaquinol => Menaquinol. Demethylmenaquinol + S-Adenosyl-L-methionine <=> Menaquinol + S-Adenosyl-L-homocysteine (R09736, EC 2.1.1.163). Catalysed by demethylmenaquinone methyltransferase / 2-methoxy-6-polyprenyl-1,4-benzoquinol methylase: A7A1_2964.

## Further reactions
  2-Methoxy-6-all-trans-polyprenyl-1,4-benzoquinol => 5-Methoxy-2-methyl-3-(all-trans-polyprenyl)benzene-1,4-diol. S-Adenosyl-L-methionine + 2-Methoxy-6-all-trans-polyprenyl-1,4-benzoquinol <=> S-Adenosyl-L-homocysteine + 5-Methoxy-2-methyl-3-(all-trans-polyprenyl)benzene-1,4-diol (R09737, EC 2.1.1.201). Catalysed by demethylmenaquinone methyltransferase / 2-methoxy-6-polyprenyl-1,4-benzoquinol methylase: A7A1_2964.
  4-Hydroxy-3-polyprenylbenzoate => 2-Polyprenylphenol. 2-Polyprenylphenol + CO2 <=> 4-Hydroxy-3-polyprenylbenzoate (R04985, EC 4.1.1.98). Catalysed by flavin prenyltransferase: A7A1_2131.
  Phylloquinone => Phylloquinol. Phylloquinone + NADH + H+ <=> Phylloquinol + NAD+ (R03816, EC 1.6.5.2). Catalysed by NAD(P)H dehydrogenase (quinone): A7A1_3824; NAD(P)H dehydrogenase (quinone): A7A1_0840.
  Menaquinone => Menaquinol. Menaquinone + H+ + NADH <=> Menaquinol + NAD+ (R02964, EC 1.6.5.2). Catalysed by NAD(P)H dehydrogenase (quinone): A7A1_3824; NAD(P)H dehydrogenase (quinone): A7A1_0840.
  2-Polyprenyl-6-methoxy-1,4-benzoquinone + S-Adenosyl-L-methionine <=> 2-Polyprenyl-3-methyl-6-methoxy-1,4-benzoquinone + S-Adenosyl-L-homocysteine (R08774). Catalysed by demethylmenaquinone methyltransferase / 2-methoxy-6-polyprenyl-1,4-benzoquinol methylase: A7A1_2964.

This pathway is Ubiquinone and other terpenoid-quinone biosynthesis - Bacillus subtilis subsp. subtilis BSP1.
KEGG pathway bsl00130
Class: Metabolism > Metabolism of cofactors and vitamins

Ubiquinone (UQ), also called coenzyme Q, and plastoquinone (PQ) are electron carriers in oxidative phosphorylation and photosynthesis, respectively. The quinoid nucleus of ubiquinone is derived from the shikimate pathway; 4-hydroxybenzoate is directly formed from chorismate in bacteria, while it can be formed from either chorismate or tyrosine in yeast. The following biosynthesis of terpenoid moiety involves reactions of prenylation, decarboxylation, and three hydroxylations alternating with three methylations. The order of these reactions are somewhat different between bacteria and yeast. Phylloquinone (vitamin K1), menaquinone (vitamin K2), and tocopherol (vitamin E) are fat-soluble vitamins. Phylloquinone is a compound present in all photosynthetic plants serving as a cofactor for photosystem I-mediated electron transport. Menaquinone is an obligatory component of the electron-transfer pathway in bacteria.

## Modules complete in this genome
  Menaquinone biosynthesis, chorismate (+ polyprenyl-PP) => menaquinol (M00116)
